SRR9220115.asm1 (Gibbons-Lab/2021_microbiome_course_data): Phosphate and sulfur
Organism: an organism or community that the file does not name
8 reactions and 3 genes.
The model file names no subsystems; reactions are grouped by the subsystem or pathway that their identifiers have in BiGG, VMH, KEGG or MetaCyc, so a group may be only a fragment of its pathway.

reaction | equation | compartment | EC | gene rule | PMID
FMN dependent monooxygenase  ethanesulfonate | Ethanesulfonate + Flavin mononucleotide reduced C17H21N4O9P + O2 -> Acetaldehyde + FMN C17H19N4O9P + H2O + H+ + Sulfite | cytosol | - | k141_22_27 | -
Sulfite reductase  NADPH2 | 3 H2O + Hydrogen sulfide + 3 NADP+ <-> 5 H+ + 3 NADPH + Sulfite | cytosol | 1.8.1.2 | k141_34_110 or k141_34_111 | -
FMN dependent monooxygenase  butanesulfonate | Butanesulfonate + Flavin mononucleotide reduced C17H21N4O9P + O2 -> Butanal + FMN C17H19N4O9P + H2O + H+ + Sulfite | cytosol | - | k141_22_27 | -
FMN dependent monooxygenase  hexanesulfonate | Flavin mononucleotide reduced C17H21N4O9P + Hexanesulfonate + O2 -> FMN C17H19N4O9P + H2O + H+ + Hexanal + Sulfite | cytosol | - | k141_22_27 | -
FMN dependent monooxygenase  taurine | Flavin mononucleotide reduced C17H21N4O9P + O2 + Taurine -> Aminoacetaldehyde C2H5NO + FMN C17H19N4O9P + H2O + H+ + Sulfite | cytosol | - | k141_22_27 | -
FMN dependent monooxygenase  sulfoacetate | Flavin mononucleotide reduced C17H21N4O9P + O2 + Sulfoacetate -> FMN C17H19N4O9P + Glyoxylate + H2O + H+ + Sulfite | cytosol | - | k141_22_27 | -
FMN dependent monooxygenase  isethionate | Flavin mononucleotide reduced C17H21N4O9P + Isethionate + O2 -> FMN C17H19N4O9P + Glycolaldehyde + H2O + H+ + Sulfite | cytosol | - | k141_22_27 | -
FmnRD dependent monooxygenase  methanesulfonate | Flavin mononucleotide reduced C17H21N4O9P + Methanesulfonate + O2 -> Formaldehyde + FMN C17H19N4O9P + H2O + H+ + Sulfite | cytosol | - | k141_22_27 | -